One subsystem of AGORA2 Enterococcus faecalis B69486, a genome-scale metabolic model of Enterococcus faecalis B69486, version 2.01: 9 reactions and 10 genes.

1. tRNA uracil 4-sulfurtransferase
   Adenylyl-[ThiS protein] + S-sulfanylcysteine-[IscS protein] + NADPH ⇌ AMP + HS-[IscS protein] + NADP+ + Thiocarboxy-[ThiS protein]  (cytosol)
   Genes: 1151189.3.3092_15.peg

2. thiazole phosphate synthesis
   ATP + L-cysteine + 1-deoxy-D-xylulose 5-phosphate + L-tyrosine → 4-Hydroxy-benzyl alcohol + 4-Methyl-5-(2-phosphoethyl)-thiazole + L-alanine + AMP + CO2 + H2O + H+ + Diphosphate  (cytosol)
   Genes: unknown genes and (Q99_RS07855 or Q99_RS05875) and unknown genes
   MetaNetX MNXR69971

3. thiamine-phosphate diphosphorylase, EC 2.5.1.3
   2-Methyl-4-amino-5-hydroxymethylpyrimidine diphosphate + 4-Methyl-5-(2-phosphoethyl)-thiazole + H+ → Diphosphate + Thiamin monophosphate  (cytosol)
   Genes: Q99_RS04890
   MetaNetX MNXR55960

4. Thiamine-phosphate diphosphorylase
   2-Methyl-4-amino-5-hydroxymethylpyrimidine diphosphate + 4-Methyl-5-[2-(phosphonooxy)ethyl]-1,3-thiazole-2-carboxylate + 2 H+ ⇌ CO2 + Diphosphate + Thiamin monophosphate  (cytosol)
   Genes: 1151189.3.137_5.peg

5. Thiamin Pyrophosphokinase (Ec 2.7.6.2)
   ATP + Thiamin → AMP + H+ + Thiamine diphosphate  (cytosol)
   Genes: Q99_RS19130
   KEGG R00619; MetaNetX MNXR104886

6. thiaminase, EC 3.5.99.2
   H2O + Thiamin → 4-Amino-5-hydroxymethyl-2-methylpyrimidine + 4-Methyl-5-(2-hydroxyethyl)-thiazole + H+  (cytosol)
   Genes: Q99_RS04935
   MetaNetX MNXR5106

7. hydroxymethylpyrimidine kinase (ATP), EC 2.7.1.49
   4-Amino-5-hydroxymethyl-2-methylpyrimidine + ATP → 4-Amino-2-methyl-5-phosphomethylpyrimidine + ADP + H+  (cytosol)
   Genes: Q99_RS04895
   MetaNetX MNXR2985

8. phosphomethylpyrimidine kinase, EC 2.7.4.7
   4-Amino-2-methyl-5-phosphomethylpyrimidine + ATP → 2-Methyl-4-amino-5-hydroxymethylpyrimidine diphosphate + ADP  (cytosol)
   Genes: 1151189.3.138_18.peg
   MetaNetX MNXR69768

9. hydroxyethylthiazole kinase, EC 2.7.1.50
   4-Methyl-5-(2-hydroxyethyl)-thiazole + ATP → 4-Methyl-5-(2-phosphoethyl)-thiazole + ADP + H+  (cytosol)
   Genes: Q99_RS04885
   MetaNetX MNXR2946

Subsystem: Thiamine metabolism